Pathway: Citrate cycle (TCA cycle) - Klebsiella variicola At-22
KEGG pathway kva00020
Organism: Klebsiella variicola At-22 (Prokaryotes > Bacteria > Enterobacteria > Klebsiella)
The steps and any description are KEGG's general ones. This genome's genes are matched to them by orthology.
Class: Metabolism > Carbohydrate metabolism

[Citrate cycle (TCA cycle, Krebs cycle) (module M00009, complete in this genome)]
1. Acetyl-CoA + Oxaloacetate <=> Citrate. Citrate + CoA <=> Acetyl-CoA + H2O + Oxaloacetate (R00351, EC 2.3.3.1). Catalysed by citrate synthase: Kvar_3644, Kvar_3891.
2. Citrate <=> Isocitrate. Citrate <=> cis-Aconitate + H2O (R01325, EC 4.2.1.3). Catalysed by aconitate hydratase: Kvar_3041; aconitate hydratase 2 / 2-methylisocitrate dehydratase: Kvar_4258. Then: Isocitrate <=> cis-Aconitate + H2O (R01900, EC 4.2.1.3). Catalysed by aconitate hydratase: Kvar_3041; aconitate hydratase 2 / 2-methylisocitrate dehydratase: Kvar_4258. Alternatively: Citrate <=> Isocitrate (R01324, EC 4.2.1.3). Catalysed by aconitate hydratase: Kvar_3041; aconitate hydratase 2 / 2-methylisocitrate dehydratase: Kvar_4258.
3. Isocitrate => 2-Oxoglutarate. Isocitrate + NADP+ <=> Oxalosuccinate + NADPH + H+ (R01899, EC 1.1.1.42). Catalysed by isocitrate dehydrogenase: Kvar_3235. Then: Oxalosuccinate <=> 2-Oxoglutarate + CO2 (R00268, EC 1.1.1.42). Catalysed by isocitrate dehydrogenase: Kvar_3235. Alternatively: Isocitrate + NADP+ <=> 2-Oxoglutarate + CO2 + NADPH + H+ (R00267, EC 1.1.1.42). Catalysed by isocitrate dehydrogenase: Kvar_3235.
4. 2-Oxoglutarate + Enzyme N6-(lipoyl)lysine => [Dihydrolipoyllysine-residue succinyltransferase] S-succinyldihydrolipoyllysine. 2-Oxoglutarate + Thiamin diphosphate <=> 3-Carboxy-1-hydroxypropyl-ThPP + CO2 (R00621, EC 1.2.4.2). Catalysed by 2-oxoglutarate dehydrogenase E1 component: Kvar_3639. Then: 3-Carboxy-1-hydroxypropyl-ThPP + Enzyme N6-(lipoyl)lysine <=> [Dihydrolipoyllysine-residue succinyltransferase] S-succinyldihydrolipoyllysine + Thiamin diphosphate (R03316, EC 1.2.4.2). Catalysed by 2-oxoglutarate dehydrogenase E1 component: Kvar_3639. Alternatively: 2-Oxoglutarate + Enzyme N6-(lipoyl)lysine <=> [Dihydrolipoyllysine-residue succinyltransferase] S-succinyldihydrolipoyllysine + CO2 (R01700, EC 1.2.4.2). Catalysed by 2-oxoglutarate dehydrogenase E1 component: Kvar_3639.
5. [Dihydrolipoyllysine-residue succinyltransferase] S-succinyldihydrolipoyllysine <=> Succinyl-CoA + Enzyme N6-(dihydrolipoyl)lysine. Succinyl-CoA + Enzyme N6-(dihydrolipoyl)lysine <=> CoA + [Dihydrolipoyllysine-residue succinyltransferase] S-succinyldihydrolipoyllysine (R02570, EC 2.3.1.61). Catalysed by 2-oxoglutarate dehydrogenase E2 component (dihydrolipoamide succinyltransferase): Kvar_3638.
6. Enzyme N6-(dihydrolipoyl)lysine <=> Enzyme N6-(lipoyl)lysine. Enzyme N6-(dihydrolipoyl)lysine + NAD+ <=> Enzyme N6-(lipoyl)lysine + NADH + H+ (R07618, EC 1.8.1.4). Catalysed by dihydrolipoyl dehydrogenase: Kvar_4124, Kvar_4262.
7. Succinyl-CoA <=> Succinate. ATP + Succinate + CoA <=> ADP + Orthophosphate + Succinyl-CoA (R00405, EC 6.2.1.5). Catalysed by succinyl-CoA synthetase alpha subunit: Kvar_3635; succinyl-CoA synthetase beta subunit: Kvar_3636.
8. Succinate <=> Fumarate. Quinone + Succinate <=> Hydroquinone + Fumarate (R02164, EC 1.3.5.1). Catalysed by succinate dehydrogenase flavoprotein subunit: Kvar_3641; succinate dehydrogenase iron-sulfur subunit: Kvar_3640; succinate dehydrogenase cytochrome b subunit: Kvar_3643; succinate dehydrogenase membrane anchor subunit: Kvar_3642; succinate dehydrogenase flavoprotein subunit: Kvar_4698; succinate dehydrogenase iron-sulfur subunit: Kvar_4699; succinate dehydrogenase subunit C: Kvar_4700; succinate dehydrogenase subunit D: Kvar_4701.
9. Fumarate <=> (S)-Malate. (S)-Malate <=> Fumarate + H2O (R01082, EC 4.2.1.2). Catalysed by fumarate hydratase D: Kvar_2143; fumarate hydratase, class I: Kvar_2812, Kvar_2843; fumarate hydratase, class II: Kvar_2842.
10. (S)-Malate => Oxaloacetate. (S)-Malate + NAD+ <=> Oxaloacetate + NADH + H+ (R00342, EC 1.1.1.37). Catalysed by malate dehydrogenase: Kvar_0455. Alternatively: (S)-Malate + Quinone <=> Oxaloacetate + Hydroquinone (R00361, EC 1.1.5.4). Catalysed by malate dehydrogenase (quinone): Kvar_1424, Kvar_2805.

[Pyruvate oxidation, pyruvate => acetyl-CoA (module M00307, complete in this genome)]
1. Pyruvate + Thiamin diphosphate => 2-(alpha-Hydroxyethyl)thiamine diphosphate. Pyruvate + Thiamin diphosphate <=> 2-(alpha-Hydroxyethyl)thiamine diphosphate + CO2 (R00014, EC 1.2.4.1). Catalysed by pyruvate dehydrogenase E1 component: Kvar_4264.
2. 2-(alpha-Hydroxyethyl)thiamine diphosphate + Enzyme N6-(lipoyl)lysine <=> [Dihydrolipoyllysine-residue acetyltransferase] S-acetyldihydrolipoyllysine + Thiamin diphosphate (R03270, EC 1.2.4.1). Catalysed by pyruvate dehydrogenase E1 component: Kvar_4264.
3. [Dihydrolipoyllysine-residue acetyltransferase] S-acetyldihydrolipoyllysine <=> Acetyl-CoA + Enzyme N6-(dihydrolipoyl)lysine. Acetyl-CoA + Enzyme N6-(dihydrolipoyl)lysine <=> CoA + [Dihydrolipoyllysine-residue acetyltransferase] S-acetyldihydrolipoyllysine (R02569, EC 2.3.1.12). Catalysed by pyruvate dehydrogenase E2 component (dihydrolipoyllysine-residue acetyltransferase): Kvar_4123, Kvar_4263.
* Alternative to steps 1-3: Pyruvate => Acetyl-CoA. Pyruvate + CoA + NAD+ <=> Acetyl-CoA + CO2 + NADH + H+ (R00209, EC 1.2.1.104). Catalysed by pyruvate dehydrogenase E1 component: Kvar_4264; dihydrolipoyl dehydrogenase: Kvar_4124, Kvar_4262; pyruvate dehydrogenase E2 component (dihydrolipoyllysine-residue acetyltransferase): Kvar_4123, Kvar_4263. Alternatively: 2 Reduced ferredoxin + Acetyl-CoA + CO2 + 2 H+ <=> 2 Oxidized ferredoxin + Pyruvate + CoA (R01196, EC 1.2.7.1). Catalysed by pyruvate-ferredoxin/flavodoxin oxidoreductase: Kvar_1604, Kvar_2922. Alternatively: Pyruvate + CoA + Oxidized flavodoxin <=> Acetyl-CoA + CO2 + Reduced flavodoxin (R10866, EC 1.2.8.1). Catalysed by pyruvate-ferredoxin/flavodoxin oxidoreductase: Kvar_1604, Kvar_2922.
4. Enzyme N6-(dihydrolipoyl)lysine <=> Enzyme N6-(lipoyl)lysine. Reaction R07618 (Kvar_4124, Kvar_4262), as in step 6 of module M00009.

[Further reactions]
* Oxaloacetate => Phosphoenolpyruvate. ATP + Oxaloacetate <=> ADP + Phosphoenolpyruvate + CO2 (R00341, EC 4.1.1.49). Catalysed by phosphoenolpyruvate carboxykinase (ATP): Kvar_0328, Kvar_1918.

[Modules complete in this genome]
* Citrate cycle, first carbon oxidation, oxaloacetate => 2-oxoglutarate (M00010)
* Citrate cycle, second carbon oxidation, 2-oxoglutarate => oxaloacetate (M00011)
* Gluconeogenesis, oxaloacetate => fructose-6P (M00003)
* Citrate cycle (TCA cycle, Krebs cycle) (M00009)
* Pyruvate oxidation, pyruvate => acetyl-CoA (M00307)
